Cardiolipin Biosynthesis CL(a-13:0/i-14:0/i-20:0/i-16:0)[rac] (SMP0389680)

Organism: Homo sapiens
Category: Metabolite Pathway / Metabolic

Reactions among these elements
1. Dihydroxyacetone phosphate + NADH => Glycerol 3-phosphate + NAD; catalyst: Glycerol-3-phosphate dehydrogenase [NAD(+)], cytoplasmic (GPD1)
2. Anteisotridecanoyl-CoA + Glycerol 3-phosphate => Coenzyme A + LysoPA(a-13:0/0:0); catalyst: Glycerol-3-phosphate acyltransferase (GPAM)
3. LysoPA(a-13:0/0:0) + Isotetradecanoyl-CoA => PA(a-13:0/i-14:0) + Coenzyme A; catalyst: 1-Acyl-sn-glycerol-3-phosphate acyltransferase epsilon (AGPAT5)
4. Cytidine triphosphate + PA(a-13:0/i-14:0) => Pyrophosphate + CDP-DG(a-13:0/i-14:0); catalyst: Phosphatidate cytidylyltransferase 2 (CDS2)
5. CDP-DG(a-13:0/i-14:0) + Glycerol 3-phosphate => PGP(a-13:0/i-14:0) + Cytidine monophosphate; catalyst: CDP-diacylglycerol--glycerol-3-phosphate 3-phosphatidyltransferase, mitochondrial (PGS1)

Proteins
Glycerol-3-phosphate dehydrogenase [NAD(+)], cytoplasmic (GPD1, P21695); 1-Acyl-sn-glycerol-3-phosphate acyltransferase epsilon (AGPAT5, Q9NUQ2); Phosphatidate cytidylyltransferase 2 (CDS2, O95674); CDP-diacylglycerol--glycerol-3-phosphate 3-phosphatidyltransferase, mitochondrial (PGS1, Q32NB8); Phosphatidylglycerophosphatase and protein-tyrosine phosphatase 1 (PTPMT1, Q8WUK0); Cardiolipin synthase (CRLS1, Q9UJA2); Glycerol-3-phosphate acyltransferase

Genes in the diagram
GPAM

Metabolites
Anteisotridecanoyl-CoA; CDP-DG(a-13:0/i-14:0); CDP-DG(i-20:0/i-16:0); Coenzyme A; Cytidine monophosphate; Cytidine triphosphate; Dihydroxyacetone phosphate; Glycerol 3-phosphate; Hydrogen Ion; Isotetradecanoyl-CoA; LysoPA(a-13:0/0:0); NAD; NADH; PA(a-13:0/i-14:0); PG(16:0/16:0); PGP(a-13:0/i-14:0); Phosphate; Pyrophosphate; Water

Summary
Cardiolipin (CL) is an important component of the inner mitochondrial membrane where it constitutes about 20% of the total lipid composition. It is essential for the optimal function of numerous enzymes that are involved in mitochondrial energy metabolism (Wikipedia). Cardiolipin biosynthesis occurs mainly in the mitochondria, but there also exists an alternative synthesis route for CDP-diacylglycerol that takes place in the endoplasmic reticulum. This second route may supplement this pathway. All membrane-localized enzymes are coloured dark green in the image. First, dihydroxyacetone phosphate (or glycerone phosphate) from glycolysis is used by the cytosolic enzyme glycerol-3-phosphate dehydrogenase [NAD(+)] to synthesize sn-glycerol 3-phosphate. Second, the mitochondrial outer membrane enzyme glycerol-3-phosphate acyltransferase esterifies an acyl-group to the sn-1 position of sn-glycerol 3-phosphate to form 1-acyl-sn-glycerol 3-phosphate (lysophosphatidic acid or LPA). Third, the enzyme 1-acyl-sn-glycerol-3-phosphate acyltransferase converts LPA into phosphatidic acid (PA or 1,2-diacyl-sn-glycerol 3-phosphate) by esterifying an acyl-group to the sn-2 position of the glycerol backbone. PA is then transferred to the inner mitochondrial membrane to continue cardiolipin synthesis. Fourth, magnesium-dependent phosphatidate cytidylyltransferase catalyzes the conversion of PA into CDP-diacylglycerol. Fifth, CDP-diacylglycerol--glycerol-3-phosphate 3-phosphatidyltransferase synthesizes phosphatidylglycerophosphate (PGP). Sixth, phosphatidylglycerophosphatase and protein-tyrosine phosphatase dephosphorylates PGP to form phosphatidylglycerol (PG). Last, cardiolipin synthase catalyzes the synthesis of cardiolipin by transferring a phosphatidyl group from a second CDP-diacylglycerol to PG. It requires a divalent metal cation cofactor.

References
PMID 16678169, PMID 21173190, PMID 22409430, PMID 16460752, PMID 24549054, PMID 7772607, PMID 14702039, PMID 17974005